Achromobacter xylosoxidans GCA_013282235.1 (cristalzucsd/Achromobacter_xylosoxidans): Cysteine Metabolism
Organism: Achromobacter xylosoxidans
13 reactions and 32 genes.
The model file names no subsystems; reactions are grouped by the subsystem or pathway that their identifiers have in BiGG, VMH, KEGG or MetaCyc, so a group may be only a fragment of its pathway.

1. Serine O-acetyltransferase, EC 2.3.1.30
   L-Serine + Acetyl-CoA <-> O-Acetyl-L-serine + CoA  (cytoplasm)
   Genes: G_QKI68977__46__1

2. Cysteine synthase, EC 2.5.1.47, 2.5.1.65
   Hydrogen sulfide + O-Acetyl-L-serine -> Acetate + H+ + L-Cysteine  (cytoplasm)
   Genes: G_QKI71976__46__1

3. Cysteine Desulfhydrase, EC 4.4.1.28, 4.4.1.8, 4.4.1.1
   L-Cysteine + H2O -> Ammonium + Hydrogen sulfide + Pyruvate  (cytoplasm)
   Genes: G_QKI70700__46__1 or G_QKI73273__46__1 or G_QKI73203__46__1 or G_QKI70537__46__1

4. Cysteine transaminase, EC 2.6.1.3, 2.6.1.1
   2-Oxoglutarate + L-Cysteine -> L-Glutamate + Mercaptopyruvate  (cytoplasm)
   Genes: G_QKI71151__46__1 or G_QKI71588__46__1 or G_QKI72495__46__1 or G_QKI73366__46__1 or G_QKI73410__46__1 or G_QKI69826__46__1 or G_QKI68475__46__1 or G_QKI68717__46__1 or G_QKI68910__46__1 or G_QKI69203__46__1 or G_QKI69203__46__1 or G_QKI70245__46__1 or G_QKI70548__46__1

5. 3-mercaptopyruvate sulfurtransferase, EC 2.8.1.2
   Hydrogen cyanide + Mercaptopyruvate -> Thiocyanate + H+ + Pyruvate  (cytoplasm)
   Genes: G_QKI72044__46__1

6. Alanyl aminopeptidase (cys-gly), EC 3.4.11.2, 3.4.13.18, 3.4.11.23, 3.4.11.1, 3.4.13.-
   Cys Gly + H2O -> L-Cysteine + Glycine  (cytoplasm)
   Genes: G_QKI71844__46__1 or G_QKI72120__46__1 or G_QKI72778__46__1 or G_QKI68199__46__1

7. D-cysteine desulfhydrase, EC 4.4.1.15
   D-Cysteine + H2O -> Ammonium + Hydrogen sulfide + Pyruvate  (cytoplasm)
   Genes: G_QKI71906__46__1

8. Sulfate adenyltransferase, EC 2.7.7.4
   ATP + H2O + Sulfate + GTP -> Phosphate + GDP + Diphosphate + Adenosine 5'-phosphosulfate  (cytoplasm)
   Genes: G_QKI71992__46__1 and G_QKI71993__46__1

9. Adenylyl-sulfate kinase, EC 2.7.1.25
   ATP + Adenosine 5'-phosphosulfate -> H+ + ADP + 3'-Phosphoadenylyl sulfate  (cytoplasm)

10. Phosphoadenylyl-sulfate reductase (thioredoxin), EC 1.8.4.8
   3'-Phosphoadenylyl sulfate + Reduced thioredoxin -> 2 H+ + Sulfite + Oxidized thioredoxin + Adenosine 3',5'-bisphosphate  (cytoplasm)
   Genes: (G_QKI71991__46__1 and G_QKI72267__46__1) or G_QKI72908__46__1

11. 3',5'-bisphosphate nucleotidase, EC 3.1.3.7, 3.1.3.97
   Adenosine 3',5'-bisphosphate + H2O -> Phosphate + AMP  (cytoplasm)

12. Sulfite reductase (NADPH2), EC 1.8.1.2
   5 H+ + Sulfite + 3 NADPH -> Hydrogen sulfide + 3 NADP+ + 3 H2O  (cytoplasm)
   Genes: G_QKI70164__46__1

13. Phosphoadenylyl-sulfate reductase (glutaredoxin), EC 1.8.4.8
   Glutaredoxin (reduced) + 3'-Phosphoadenylyl sulfate -> 2 H+ + Sulfite + Adenosine 3',5'-bisphosphate + Glutaredoxin (oxidized)  (cytoplasm)
   Genes: (G_QKI71991__46__1 and G_QKI70217__46__1) or (G_QKI70175__46__1 and G_QKI71991__46__1)

Genes: G_QKI70700__46__1, G_QKI73273__46__1, G_QKI73203__46__1, G_QKI70537__46__1, G_QKI68977__46__1, G_QKI71991__46__1, G_QKI72267__46__1, G_QKI72908__46__1, G_QKI70164__46__1, G_QKI71844__46__1, G_QKI72120__46__1, G_QKI72778__46__1, G_QKI68199__46__1, G_QKI71906__46__1, G_QKI71151__46__1, G_QKI71588__46__1, G_QKI72495__46__1, G_QKI73366__46__1, G_QKI73410__46__1, G_QKI69826__46__1, G_QKI68475__46__1, G_QKI68717__46__1, G_QKI68910__46__1, G_QKI69203__46__1, G_QKI70245__46__1, G_QKI70548__46__1, G_QKI71976__46__1, G_QKI72044__46__1, G_QKI70217__46__1, G_QKI70175__46__1, G_QKI71992__46__1, G_QKI71993__46__1